NAD metabolism in Escherichia coli PA41
Subsystem of AGORA2 Escherichia coli PA41, a genome-scale metabolic model of Escherichia coli PA41, version 2.01. It holds 18 reactions and 16 genes.

- L-aspartate + H2O + O2 => Hydrogen peroxide + Ammonium + Oxaloacetate in the cytosol. L-aspartate oxidase (EC 1.4.3.16), encoded by BF00_RS09510.
- L-aspartate + Fumarate => H+ + Iminoaspartate + Succinate in the cytosol. L-aspartate oxidase (EC 1.4.3.16), no gene assigned.
- Dihydroxyacetone phosphate + Iminoaspartate => 2 H2O + phosphate + quinolinate(2-) in the cytosol. quinolinate synthase (EC 4.1.99.-), encoded by 1005509.3.890.peg.
- 2 H+ + 5-Phospho-alpha-D-ribose 1-diphosphate + quinolinate(2-) => CO2 + Nicotinate D-ribonucleotide + Diphosphate in the cytosol. Nicotinate-Nucleotide Diphosphorylase (Carboxylating) (EC 2.4.2.19), encoded by 1005509.3.174.peg.
- ATP + H+ + Nicotinate D-ribonucleotide => Deamino-NAD+ + Diphosphate in the cytosol. Nicotinate-Nucleotide Adenylyltransferase (EC 2.7.7.1, 2.7.7.18), encoded by 1005509.3.782.peg.
- ATP + Deamino-NAD+ + Ammonium => AMP + H+ + NAD+ + Diphosphate in the cytosol. NAD synthase (nh3) (EC 6.3.1.5, 6.3.5.1), encoded by 1005509.3.2295.peg.
- 5,6-Dimethylbenzimidazole + Nicotinate D-ribonucleotide => N1-(5-Phospho-alpha-D-ribosyl)-5,6-dimethylbenzimidazole + H+ + Nicotinate in the cytosol. Nicotinate-nucleotide dimethylbenzimidazole phosphoribosyltransferase (EC 2.4.2.21), encoded by BF00_RS13060.
- H+ + Nicotinate + 5-Phospho-alpha-D-ribose 1-diphosphate => Nicotinate D-ribonucleotide + Diphosphate in the cytosol. NAPRTase (EC 2.4.2.11), encoded by BF00_RS20250.
- H2O + Nicotinate D-ribonucleotide => Nicotinate D-ribonucleoside + phosphate in the cytosol. Nicotinate D-Ribonucleotide Phosphohydrolase (EC 3.1.3.-, 3.1.3.5), encoded by BF00_RS22575.
- H+ + Nicotinate + alpha-D-Ribose 1-phosphate <=> Nicotinate D-ribonucleoside + phosphate in the cytosol. nucleotide phosphatase (EC 2.4.2.1), encoded by BF00_RS00420.
- L-aspartate + O2 => Hydrogen peroxide + H+ + Iminoaspartate in the cytosol. L-aspartate oxidase (EC 1.4.3.16), encoded by 1005509.3.3361.peg.
- ATP + NAD+ => ADP + H+ + NADP+ in the cytosol. NAD Kinase (EC 2.7.1.23), encoded by BF00_RS09350.
- dTTP + NAD+ => dTDP + H+ + NADP+ in the cytosol. NAD kinase (dTTP) (EC 2.7.1.23), encoded by BF00_RS09350.
- ATP + H+ + NMN => NAD+ + Diphosphate in the cytosol. nicotinamide-nucleotide adenylyltransferase (EC 2.7.7.1, 2.7.7.18), encoded by BF00_RS00395.
- ADP + H+ + NMN => ATP + N-Ribosylnicotinamide in the cytosol. NMN phosphatase (EC 3.1.3.2), encoded by BF00_RS00395.
- phosphate + N-Ribosylnicotinamide <=> H+ + Nicotinamide + alpha-D-Ribose 1-phosphate in the cytosol. Purine-Nucleoside Phosphorylase (EC 2.4.2.-, 2.4.2.1), encoded by BF00_RS00420.
- H2O + Nicotinamide => Nicotinate + Ammonium in the cytosol. nicotinamidase (EC 3.5.1.19), encoded by BF00_RS14330.
- NAD+ + NADPH <=> NADH + NADP+ in the cytosol. NAD(P) transhydrogenase (B-specific) (EC 1.6.1.1), encoded by BF00_RS02695 or BF00_RS15135 or BF00_RS15140.